L_acidophilus_NCFM (cumbof/muODE): citrate degradation
Organism: an organism or community that the file does not name
3 reactions and 2 genes.

1. 1-hydroxyphenazine synthase (rxn13787_c0), EC 2.8.3.10
   H+ + NADH + O2 + phenazine-1-carboxylic acid <=> H2O + CO2 + NAD + 1-hydroxyphenazine  (cytosol)
   Genes: NC_006814_3_875 and NC_006814_3_876

2. (3S)-citryl-CoA oxaloacetate-lyase (acetyl-CoA-forming) (rxn00259_c0), EC 4.1.3.34
   (3S)-Citryl-CoA <=> H+ + Acetyl-CoA + Oxaloacetate  (cytosol)
   Genes: NC_006814_3_875 and NC_006814_3_876

3. Acetyl-CoA:citrate CoA-transferase (rxn00972_c0), EC 2.8.3.10
   H+ + Acetyl-CoA + Citrate => Acetate + (3S)-Citryl-CoA  (cytosol)
   Genes: NC_006814_3_875 and NC_006814_3_876